AGORA2 Staphylococcus epidermidis 14 1 R1 SE: Phenylalanine metabolism
Organism: Staphylococcus epidermidis 14 1 R1 SE
12 reactions and 11 genes.

1. 3-deoxy-D-arabino-heptulosonate 7-phosphate synthetase (DDPA), EC 4.1.2.15
   D-Erythrose 4-phosphate + H2O + Phosphoenolpyruvate => 2-Dehydro-3-deoxy-D-arabino-heptonate 7-phosphate + phosphate  (cytosol)
   Genes: unknown genes and HMPREF9956_RS00800

2. 3-dehydroquinate synthase (DHQS), EC 4.2.3.4
   2-Dehydro-3-deoxy-D-arabino-heptonate 7-phosphate => 3-Dehydroquinate + phosphate  (cytosol)
   Genes: WP_002475218.1 or HMPREF9956_RS03005

3. 3-dehydroquinate dehydratase, irreversible (DHQTi), EC 4.2.1.10
   3-Dehydroquinate => 3-Dehydroshikimate + H2O  (cytosol)
   Genes: HMPREF9956_RS09675

4. shikimate dehydrogenase (SHK3Dr), EC 1.1.1.25
   3-Dehydroshikimate + H+ + NADPH <=> NADP+ + Shikimate  (cytosol)

5. shikimate kinase (SHKK), EC 2.7.1.71
   ATP + Shikimate => ADP + H+ + Shikimate 5-phosphate  (cytosol)
   Genes: 1000590.6.1816_1.peg

6. 3-phosphoshikimate 1-carboxyvinyltransferase (PSCVT), EC 2.5.1.19
   Phosphoenolpyruvate + Shikimate 5-phosphate <=> 5-O-(1-Carboxyvinyl)-3-phosphoshikimate + phosphate  (cytosol)
   Genes: 1000590.6.599.peg

7. chorismate synthase (CHORS), EC 4.2.3.5
   5-O-(1-Carboxyvinyl)-3-phosphoshikimate => chorismate + phosphate  (cytosol)
   Genes: 1000590.6.601_9.peg

8. chorismate mutase (CHORM), EC 5.4.99.5
   chorismate => Prephenate  (cytosol)
   Genes: 1000590.6.173_10.peg

9. L-arogenate:2-oxoglutarate aminotransferase (LARGNAT), EC 2.6.1.57
   L-Arogenate + Oxaloacetate <=> L-aspartate + Prephenate  (cytosol)
   Genes: 1000590.6.2269_17.peg

10. prephenate dehydratase (PPNDH), EC 4.2.1.51
   H+ + Prephenate => CO2 + H2O + keto-phenylpyruvate  (cytosol)
   Genes: 1000590.6.1621_13.peg

11. D-Phenylalanine:2-oxoglutarate aminotransferase (PHEAT)
   2-Oxoglutarate + D-Phenylalanine <=> D-Glutamate + keto-phenylpyruvate  (cytosol)
   Genes: WP_002474955.1

12. Phenylalanine Transaminase (PHETA1), EC 2.6.1.1, 2.6.1.42, 2.6.1.5, 2.6.1.57, 2.6.1.58, 2.6.1.9
   2-Oxoglutarate + L-phenylalanine <=> L-glutamate + keto-phenylpyruvate  (cytosol)
   Genes: 1000590.6.2269_17.peg